A KEGG organism pathway
Organism: Methylocystis rosea (Prokaryotes > Bacteria > Alphaproteobacteria > Methylocystis)
Derived from the reference map by orthology, which does not show that the pathway is active here.

## Reactions
- Toluene => Benzyl alcohol. Benzyl alcohol + 2 Oxidized ferredoxin + H2O <=> Toluene + Oxygen + 2 Reduced ferredoxin + 2 H+ (R02550, EC 1.14.15.26, 1.14.13.-). Catalysed by toluene monooxygenase system ferredoxin subunit: EHO51_16965.
- 2-Carboxy-2,5-dihydro-5-oxofuran-2-acetate => 2-Oxo-2,3-dihydrofuran-5-acetate. 2-Carboxy-2,5-dihydro-5-oxofuran-2-acetate <=> 2-Oxo-2,3-dihydrofuran-5-acetate + CO2 (R03470, EC 4.1.1.44). Catalysed by 4-carboxymuconolactone decarboxylase: EHO51_01520.
- Toluene => 3-Cresol. Toluene + Oxygen + NADPH + H+ <=> 3-Cresol + NADP+ + H2O (R03562, EC 1.14.13.-). Catalysed by toluene monooxygenase system ferredoxin subunit: EHO51_16965.
- Toluene => 4-Cresol. Toluene + NADH + H+ + Oxygen <=> 4-Cresol + NAD+ + H2O (R05666, EC 1.14.13.236). Catalysed by toluene monooxygenase system ferredoxin subunit: EHO51_16965.
- 1-Hydroxymethylnaphthalene => 1-Naphthaldehyde. 1-Hydroxymethylnaphthalene + NAD+ <=> 1-Naphthaldehyde + NADH + H+ (R06917, EC 1.1.1.1). Catalysed by alcohol dehydrogenase, propanol-preferring: EHO51_09815.
- (2-Naphthyl)methanol => 2-Naphthaldehyde. (2-Naphthyl)methanol + NAD+ <=> 2-Naphthaldehyde + NADH + H+ (R06927, EC 1.1.1.1). Catalysed by alcohol dehydrogenase, propanol-preferring: EHO51_09815.

The pathway described above: Degradation of aromatic compounds - Methylocystis rosea
KEGG pathway mros01220
Class: Pathway map

Microorganisms are known to be capable of degrading diverse chemical substances including man-made chemicals in the environment that are mostly aromatic compounds. This diagram illustrates combination patterns of reaction modules for biodegradation of aromatic compounds, consisting of three main types of ring dihydroxylation modules, followed by meta- or ortho-cleavage modules, together with an optional preprocessing module for converting methyl group to carboxyl group on the aromatic ring.

## Modules complete in this genome
- Methane oxidation, methanotroph, methane => formaldehyde (M00174)
